Reactions with no subsystem in Saccharomyces cerevisiae S288C
Subsystem of Results_151015_negative_control_0.25_iMM904_NADcorrected_1127_FTHFLm (tlawrence3/Tasmanian-Devil), a genome-scale metabolic model of Saccharomyces cerevisiae S288C. It holds 12 reactions and 15 genes.

1. R_ACCOACr
   Acetyl_CoA + ATP + Bicarbonate ⇌ ADP + H + Malonyl_CoA + Phosphate  (cytosol)
   Genes: ACC1 [YNR016C]

2. R_DHFRi
   7 8 Dihydrofolate + H + Nicotinamide adenine dinucleotide phosphate reduced → NADP+ + 5 6 7 8 Tetrahydrofolate  (cytosol)
   Genes: DFR1 [YOR236W]

3. R_G5SADr
   L Glutamate 5 semialdehyde ⇌ 1 Pyrroline 5 carboxylate + H2O + H  (cytosol)

4. R_GLUDyi
   2_Oxoglutarate + H + Nicotinamide adenine dinucleotide phosphate reduced + Ammonium → L_Glutamate + H2O + NADP+  (cytosol)
   Genes: GDH1 [YOR375C] or GDH3 [YAL062W]

5. R_GTHO
   Oxidized_glutathione + H + Nicotinamide adenine dinucleotide phosphate reduced → 2 Reduced_glutathione + NADP+  (cytosol)
   Genes: (GLR1 [YPL091W] and GRX2 [YDR513W]) or (GLR1 [YPL091W] and GRX1 [YCL035C]) or (GLR1 [YPL091W] and GRX3 [YDR098C]) or (GLR1 [YPL091W] and GRX4 [YER174C])

6. R_NNAT
   ATP + H + Nicotinate D ribonucleotide → Deamino_NAD + Diphosphate  (cytosol)
   Genes: NMA1 [YLR328W] or NMA2 [YGR010W]

7. R_OCBTi
   Carbamoyl_phosphate + Ornithine → L_Citrulline + H + Phosphate  (cytosol)
   Genes: ARG3 [YJL088W]

8. R_PRMICIi
   1 5 Phosphoribosyl 5 5 phosphoribosylamino methylideneaminoimidazole 4 carboxamide → 5 5 phospho 1 deoxyribulos 1 ylamino methylideneamino 1 5 phosphoribosyl imidazole 4 carboxamide  (cytosol)
   Genes: HIS6 [YIL020C]

9. R_PSCVTi
   Phosphoenolpyruvate + Shikimate 5 phosphate → 5 O 1 Carboxyvinyl 3 phosphoshikimate + Phosphate  (cytosol)
   Genes: ARO1 [YDR127W]

10. R_SHK3D
   3_Dehydroshikimate + H + Nicotinamide adenine dinucleotide phosphate reduced → NADP+ + Shikimate  (cytosol)
   Genes: ARO1 [YDR127W]

11. R_TMPKr
   ATP + Thiamin_monophosphate ⇌ ADP + Thiamine_diphosphate  (cytosol)

12. R_UGLYCHr
   H2O + 2 H + Ureidoglycolate ⇌ CO2 + Glyoxylate + 2 Ammonium  (cytosol)
   Genes: DAL3 [YIR032C]

Genes: ACC1, DFR1, GDH1, GDH3, GLR1, GRX2, GRX1, GRX3, GRX4, NMA1, NMA2, ARG3, HIS6, ARO1, DAL3